Tyrosine metabolism in Gardnerella vaginalis
Subsystem of 2702.105 (emmamglass/bacterialvaginosis_interactions), a genome-scale metabolic model of Gardnerella vaginalis. It holds 5 reactions and 5 genes.
The model file names no subsystems; reactions are grouped by the subsystem or pathway that their identifiers have in BiGG, VMH, KEGG or MetaCyc, so a group may be only a fragment of its pathway.
Identifiers like mtv:RVBD_0781 are KEGG genes, often of other species, which seem to stand in for this genome's matching genes.

1. 3,4-Dihydroxy-L-Phenylalanine:Oxygen 4,5-Oxidoreductase (Recyclizing) (rxn01494_c), EC 1.13.11.-, 1.13.11.29
   O2 + L-Dopa => 4-(L-Alanin-3-yl)-2-hydroxy-cis,cis-muconate 6-semialdehyde + H+  (cytosol)
   Genes: mtv:RVBD_0781

2. 3-(4-Hydroxyphenyl)pyruvate keto-enol-isomerase (rxn02397_c), EC 5.3.2.1
   p-hydroxyphenylpyruvate => 4-Hydroxy-enol-phenylpyruvate  (cytosol)
   Genes: nop:Nos7524_1812

3. 3,4-Dihydroxyphenylglycolaldehyde Reductase (rxn38318_c), EC 1.1.1.1
   3,4-Dihydroxymandelaldehyde + NADH + H+ <=> 3,4-Dihydroxyphenylethyleneglycol + NAD  (cytosol)
   Genes: gvg:HMPREF0421_20841 or gvg:HMPREF0421_21285

4. 5-Oxopent-3-ene-1,2,5-tricarboxylate carboxy-lyase (rxn03041_c), EC 4.1.1.68
   5-Carboxy-2-oxohept-3-enedioate + H+ => 2-Hydroxyhepta-2,4-dienedioate + CO2  (cytosol)
   Genes: aad:TC41_0457

5. rxn02885 (rxn02885_c), EC 5.3.2.M1, 5.3.3.-
   2-Oxohept-3-enedioate <=> 2-Hydroxyhepta-2,4-dienedioate  (cytosol)
   Genes: aad:TC41_0457

Genes: mtv:RVBD_0781, nop:Nos7524_1812, gvg:HMPREF0421_20841, gvg:HMPREF0421_21285, aad:TC41_0457